eciML1515-isozyme (HanhanXioyoge/ECOMAP): Arginine and proline metabolism
Organism: Escherichia coli str. K-12 substr. MG1655
36 reactions and 29 genes.
The model file names no subsystems; reactions are grouped by the subsystem or pathway that their identifiers have in BiGG, VMH, KEGG or MetaCyc, so a group may be only a fragment of its pathway.

reaction | equation | compartment | EC | gene rule | PMID
ACODA: Acetylornithine deacetylase | N2-Acetyl-L-ornithine + H2O + 0.0211191 prot_pool => Acetate + Ornithine | cytosol | 3.5.1.16, 3.5.1.14 | argE | -
ADMDC: Adenosylmethionine decarboxylase | S-Adenosyl-L-methionine + H+ + 4.96487 prot_pool => S-Adenosylmethioninamine + CO2 | cytosol | 4.1.1.50 | speD | -
APCS: Aminopropylcadaverine synthase | 1,5-Diaminopentane + S-Adenosylmethioninamine + 64.129 prot_pool => 5-Methylthioadenosine + H+ + N-3-aminopropyl-1,5-diaminopentane | cytosol | 2.5.1.16 | speE | -
MTAN: Methylthioadenosine nucleosidase | 5-Methylthioadenosine + H2O + 21.1406 prot_pool => 5-Methylthio-D-ribose + Adenine | cytosol | 3.2.2.9, 3.2.2.16 | mtn | -
SPMS: Spermidine synthase | S-Adenosylmethioninamine + Putrescine + 64.129 prot_pool => 5-Methylthioadenosine + H+ + Spermidine | cytosol | 2.5.1.16 | speE | -
GSPMDS: Glutathionylspermidine synthetase | ATP + Reduced glutathione + Spermidine + 0.685043 prot_pool => ADP + Glutathionylspermidine + H+ + Phosphate | cytosol | 6.3.1.8, 6.3.1.9 | gss | -
GSPMDA: Glutathionylspermidine amidase | Glutathionylspermidine + H2O + 9.32963 prot_pool => Reduced glutathione + Spermidine | cytosol | 3.5.1.-, 3.5.1.78 | gss | -
SPMDAT1: Spermidine acetyltransferase | Acetyl-CoA + Spermidine + 8.38582 prot_pool => N1-Acetylspermidine + CoA + H+ | cytosol | 2.3.1.57 | speG | -
SPMDAT2: Spermidine acetyltransferase (N8) | Acetyl-CoA + Spermidine + 8.38582 prot_pool => CoA + H+ + N8-Acetylspermidine | cytosol | 2.6.1.29, 2.3.1.57 | speG | -
ARGDCpp: Arginine decarboxylase | L-Arginine [periplasm] + H+ [periplasm] + 1.86611 prot_pool [cytosol] => Agmatine [periplasm] + CO2 [periplasm] | several | 4.1.1.19 | speA | -
ARGSS: Argininosuccinate synthase | L-Aspartate + ATP + L-Citrulline + 0.803417 prot_pool => AMP + N(omega)-(L-Arginino)succinate + H+ + Diphosphate | cytosol | 6.3.4.5 | argG | -
ARGSL: Argininosuccinate lyase | N(omega)-(L-Arginino)succinate + 0.00477038 prot_pool => L-Arginine + Fumarate | cytosol | 4.3.2.1 | argH | -
ARGDC: Arginine decarboxylase | L-Arginine + H+ + 2.13194 prot_pool => Agmatine + CO2 | cytosol | 4.1.1.19 | adiA | -
AGMT: Agmatinase | Agmatine + H2O + 3.10713 prot_pool => Putrescine + Urea | cytosol | 3.5.3.11 | speB | -
PTRCTA: Putrescine Transaminase | 2-Oxoglutarate + Putrescine + 0.708633 prot_pool => 4-Aminobutanal + L-Glutamate | cytosol | 2.6.1.29, 2.6.1.82 | patA | -
ABUTD: Aminobutyraldehyde dehydrogenase | 4-Aminobutanal + H2O + NAD+ + 0.035846 prot_pool => 4-Aminobutanoate + 2 H+ + NADH | cytosol | 1.2.1.19, 1.2.1.3, 1.2.1.- | patD | -
ACGS: N-acetylglutamate synthase | Acetyl-CoA + L-Glutamate + 62.1149 prot_pool => N-Acetyl-L-glutamate + CoA + H+ | cytosol | 2.3.1.1 | argA | -
ACGK: Acetylglutamate kinase | N-Acetyl-L-glutamate + ATP + 0.040237 prot_pool => N-Acetyl-L-glutamyl 5-phosphate + ADP | cytosol | 2.7.2.8 | argB | -
AGPR_REV: N-acetyl-g-glutamyl-phosphate reductase (reversible) | N-Acetyl-L-glutamyl 5-phosphate + H+ + NADPH + 6.76077 prot_pool => N-Acetyl-L-glutamate 5-semialdehyde + NADP+ + Phosphate | cytosol | 1.2.1.38 | argC | -
AGPR: N-acetyl-g-glutamyl-phosphate reductase | N-Acetyl-L-glutamate 5-semialdehyde + NADP+ + Phosphate + 6.76077 prot_pool => N-Acetyl-L-glutamyl 5-phosphate + H+ + NADPH | cytosol | 1.2.1.38 | argC | -
GLU5K: Glutamate 5-kinase | ATP + L-Glutamate + 0.611152 prot_pool => ADP + L-Glutamate 5-phosphate | cytosol | 2.7.2.11 | proB | -
G5SD: Glutamate-5-semialdehyde dehydrogenase | L-Glutamate 5-phosphate + H+ + NADPH + 0.139561 prot_pool => L-Glutamate 5-semialdehyde + NADP+ + Phosphate | cytosol | 1.2.1.41 | proA | -
G5SADs: L-glutamate 5-semialdehyde dehydratase (spontaneous) | L-Glutamate 5-semialdehyde => 1-Pyrroline-5-carboxylate + H2O + H+ | cytosol | - | - | -
P5CD: 1-pyrroline-5-carboxylate dehydrogenase | 1-Pyrroline-5-carboxylate + 2 H2O + NAD+ + 7.74198 prot_pool => L-Glutamate + H+ + NADH | cytosol | 1.5.1.12, 1.2.1.88 | putA | -
P5CR: Pyrroline-5-carboxylate reductase | 1-Pyrroline-5-carboxylate + 2 H+ + NADPH + 0.0173081 prot_pool => NADP+ + L-Proline | cytosol | 1.5.1.2 | proC | -
PROD3: Proline dehydrogenase (q8) | L-Proline + Ubiquinone-8 + 1.37754 prot_pool => 1-Pyrroline-5-carboxylate + H+ + Ubiquinol-8 | cytosol | - | putA | -
ARGSL_REV: Argininosuccinate lyase (reversible) | L-Arginine + Fumarate + 0.00477038 prot_pool => N(omega)-(L-Arginino)succinate | cytosol | 4.3.2.1 | argH | -
AST: Arginine succinyltransferase | L-Arginine + Succinyl-CoA + 1.50763 prot_pool => CoA + H+ + N2-Succinyl-L-arginine | cytosol | 2.3.1.109 | astA | -
SADH: Succinylarginine dihydrolase | 2 H2O + 2 H+ + N2-Succinyl-L-arginine + 1.41534 prot_pool => CO2 + 2 Ammonium + N2-Succinyl-L-ornithine | cytosol | 3.5.3.23 | astB | -
SOTA: Succinylornithine transaminase | 2-Oxoglutarate + N2-Succinyl-L-ornithine + 4.04306 prot_pool => L-Glutamate + N2-Succinyl-L-glutamate 5-semialdehyde | cytosol | 2.6.1.81 | astC | -
SGSAD: Succinylglutamic semialdehyde dehydrogenase | H2O + NAD+ + N2-Succinyl-L-glutamate 5-semialdehyde + 0.846251 prot_pool => 2 H+ + NADH + N2-Succinyl-L-glutamate | cytosol | 1.2.1.71 | astD | -
SGDS: Succinylglutamate desuccinylase | H2O + N2-Succinyl-L-glutamate + 0.241182 prot_pool => L-Glutamate + Succinate | cytosol | 3.5.1.96 | astE | -
CBPS: Carbamoyl-phosphate synthase (glutamine-hydrolysing) | 2 ATP + L-Glutamine + H2O + Bicarbonate + 18.8266 prot_pool => 2 ADP + Carbamoyl phosphate + L-Glutamate + 2 H+ + Phosphate | cytosol | 6.3.5.5 | carA and carB | -
GHBDHx: Gamma-hydroxybutyrate dehydrogenase (NADH) | H+ + NADH + Succinic semialdehyde + 0.403497 prot_pool => Gamma-hydroxybutyrate + NAD+ | cytosol | 1.1.1.61 | yihU | -
GHBDHx_REV: Gamma-hydroxybutyrate dehydrogenase (NADH) (reversible) | Gamma-hydroxybutyrate + NAD+ + 0.403497 prot_pool => H+ + NADH + Succinic semialdehyde | cytosol | 1.1.1.61 | yihU | -
SSALx: Succinate-semialdehyde dehydrogenase (NAD) | H2O + NAD+ + Succinic semialdehyde + 0.200153 prot_pool => 2 H+ + NADH + Succinate | cytosol | 1.2.1.16, 1.2.1.24 | sad | -